Lysine degradation - Amycolatopsis sp. BJA-103
KEGG pathway amyb00310
Organism: Amycolatopsis sp. BJA-103 (Prokaryotes > Bacteria > Actinomycetota > Amycolatopsis)
Derived from the reference map by orthology, which does not show that the pathway is active here.
Class: Metabolism > Amino acid metabolism

[Lysine degradation, bacteria, L-lysine => glutarate => succinate/acetyl-CoA (module M00957, partly present)]
Step 1: L-Lysine => 5-Aminopentanamide. L-Lysine + Oxygen <=> 5-Aminopentanamide + CO2 + H2O (R00449, EC 1.13.12.2). Catalysed by lysine 2-monooxygenase: BKN51_16800, BKN51_07110.
Step 2: 5-Aminopentanamide => 5-Aminopentanoate. 5-Aminopentanamide + H2O <=> 5-Aminopentanoate + Ammonia (R02273, EC 3.5.1.30). Catalysed by 5-aminopentanamidase: BKN51_16805.
Step 3: 5-Aminopentanoate <=> 5-Oxopentanoate. 5-Aminopentanoate + 2-Oxoglutarate <=> 5-Oxopentanoate + L-Glutamate (R02274, EC 2.6.1.48). Catalysed by 4-aminobutyrate aminotransferase / (S)-3-amino-2-methylpropionate transaminase / 5-aminovalerate transaminase: BKN51_40035.
Step 4: 5-Oxopentanoate <=> Glutarate. 5-Oxopentanoate + NAD+ + H2O <=> Glutarate + NADH + H+ (R02401, EC 1.2.1.20). Catalysed by succinate-semialdehyde dehydrogenase / glutarate-semialdehyde dehydrogenase: gabD2 (BKN51_04790), BKN51_08610, gabD2 (BKN51_15930), BKN51_26820.
Step 5: Glutarate + 2-Oxoglutarate => (S)-2-Hydroxyglutarate + Succinate. Reaction R12216. No gene is listed for this step.
Step 6: (S)-2-Hydroxyglutarate => 2-Oxoglutarate. (S)-2-Hydroxyglutarate + Quinone <=> 2-Oxoglutarate + Hydroquinone (R12217, EC 1.1.5.13). Catalysed by (S)-2-hydroxyglutarate dehydrogenase: BKN51_35020.
Step 7: From the product of step 4: Glutarate => Glutaryl-CoA. Reaction R13035. No gene is listed for this step.
Step 8: Glutaryl-CoA => Crotonoyl-CoA. Glutaryl-CoA + Electron-transferring flavoprotein <=> Crotonoyl-CoA + Reduced electron-transferring flavoprotein + CO2 (R02488, EC 1.3.8.6). Catalysed by glutaryl-CoA dehydrogenase: BKN51_03555, BKN51_21765.
Step 9: Crotonoyl-CoA => (S)-3-Hydroxybutanoyl-CoA. (S)-3-Hydroxybutanoyl-CoA <=> Crotonoyl-CoA + H2O (R03026, EC 4.2.1.17). Catalysed by enoyl-CoA hydratase: BKN51_15215, BKN51_36940, BKN51_25080; 3-hydroxyacyl-CoA dehydrogenase / enoyl-CoA hydratase / 3-hydroxybutyryl-CoA epimerase: BKN51_26915.
Step 10: (S)-3-Hydroxybutanoyl-CoA <=> Acetoacetyl-CoA. (S)-3-Hydroxybutanoyl-CoA + NAD+ <=> Acetoacetyl-CoA + NADH + H+ (R01975, EC 1.1.1.35). Catalysed by 3-hydroxyacyl-CoA dehydrogenase / enoyl-CoA hydratase / 3-hydroxybutyryl-CoA epimerase: BKN51_26915.
Step 11: Acetoacetyl-CoA => Acetyl-CoA. 2 Acetyl-CoA <=> CoA + Acetoacetyl-CoA (R00238, EC 2.3.1.9). Catalysed by acetyl-CoA C-acetyltransferase: BKN51_01040, BKN51_05125, BKN51_05245, BKN51_05265, BKN51_25245, BKN51_26920, BKN51_27870, BKN51_33270.

[Further reactions]
L-Lysine <=> D-Lysine (R00460, EC 5.1.1.10). Catalysed by amino-acid racemase: BKN51_25910.
Enzyme N6-(dihydrolipoyl)lysine => Enzyme N6-(lipoyl)lysine. Enzyme N6-(dihydrolipoyl)lysine + NAD+ <=> Enzyme N6-(lipoyl)lysine + NADH + H+ (R07618, EC 1.8.1.4). Catalysed by dihydrolipoyl dehydrogenase: BKN51_01120, BKN51_22300.
L-Lysine <=> (3S)-3,6-Diaminohexanoate (R00461, EC 5.4.3.2). Catalysed by lysine 2,3-aminomutase: BKN51_12410.
L-Hydroxylysine => 5-Phosphooxy-L-lysine. GTP + L-Hydroxylysine <=> GDP + 5-Phosphooxy-L-lysine (R03378, EC 2.7.1.81). Catalysed by hydroxylysine kinase: BKN51_09170.
4-Trimethylammoniobutanal => 4-Trimethylammoniobutanoate. 4-Trimethylammoniobutanal + NAD+ + H2O <=> 4-Trimethylammoniobutanoate + NADH + H+ (R03283, EC 1.2.1.3). Catalysed by aldehyde dehydrogenase (NAD+): BKN51_13610, BKN51_38530, BKN51_13170.
